YL31 (AGStecher/OMM12-Resource): TCA cycle I (prokaryotic)
Organism: Flavonifractor plautii
28 reactions and 7 genes.

- O2 + L-Malate -> H2O2 + Oxaloacetate in the cytosol. (S)-Malate:oxygen oxidoreductase (EC 1.1.5.4, 1.1.3.3), no gene assigned.
- H2O + Acetyl-CoA + Oxaloacetate -> H+ + CoA + Citrate in the cytosol. acetyl-CoA:oxaloacetate C-acetyltransferase (thioester-hydrolysing) (EC 2.3.3.3, 2.3.3.16, 2.3.3.1, 4.1.3.7), encoded by QQR06622_1.
- Citrate <-> Isocitrate in the cytosol. citrate hydroxymutase (EC 4.2.1.3, 4.2.1.4), encoded by QQR05661_1.
- NADP + Isocitrate -> CO2 + 2-Oxoglutarate + NADPH in the cytosol. Isocitrate:NADP+ oxidoreductase (decarboxylating) (EC 1.1.1.42), encoded by QQR07175_1.
- NADP + Isocitrate <-> H+ + NADPH + Oxalosuccinate in the cytosol. Isocitrate:NADP+ oxidoreductase (decarboxylating) (EC 1.1.1.42), encoded by QQR07175_1.
- H+ + Oxalosuccinate -> CO2 + 2-Oxoglutarate in the cytosol. oxalosuccinate carboxy-lyase (2-oxoglutarate-forming) (EC 1.1.1.42), encoded by QQR07175_1.
- NADP + D-threo-Isocitric acid <-> H+ + NADPH + Oxalosuccinate in the cytosol. Isocitrate:NADP+ oxidoreductase (EC 1.1.1.42), encoded by QQR07175_1.
- NADP + D-erythro-Isocitric acid <-> H+ + NADPH + Oxalosuccinate in the cytosol. Isocitrate:NADP+ oxidoreductase (EC 1.1.1.42), encoded by QQR07175_1.
- Isocitrate <-> H2O + cis-Aconitate in the cytosol. isocitrate hydro-lyase (cis-aconitate-forming) (EC 4.2.1.3, 4.2.1.4), encoded by QQR05661_1.
- Citrate <-> H2O + cis-Aconitate in the cytosol. citrate hydro-lyase (cis-aconitate-forming) (EC 4.2.1.3, 4.2.1.4), encoded by QQR05661_1.
- D-threo-Isocitric acid <-> H2O + cis-Aconitate in the cytosol. isocitrate hydro-lyase (cis-aconitate-forming) (EC 4.2.1.3, 4.2.1.4), encoded by QQR05661_1.
- D-erythro-Isocitric acid <-> H2O + cis-Aconitate in the cytosol. isocitrate hydro-lyase (cis-aconitate-forming) (EC 4.2.1.3, 4.2.1.4), encoded by QQR05661_1.
- Citrate <-> D-threo-Isocitric acid in the cytosol. citrate hydroxymutase (EC 4.2.1.3, 4.2.1.4), encoded by QQR05661_1.
- NADP + D-threo-Isocitric acid -> CO2 + 2-Oxoglutarate + NADPH in the cytosol. Isocitrate:NADP+ oxidoreductase (decarboxylating) (EC 1.1.1.42), encoded by QQR07175_1.
- Citrate <-> D-erythro-Isocitric acid in the cytosol. citrate hydroxymutase (EC 4.2.1.3, 4.2.1.4), encoded by QQR05661_1.
- NADP + D-erythro-Isocitric acid -> CO2 + 2-Oxoglutarate + NADPH in the cytosol. Isocitrate:NADP+ oxidoreductase (decarboxylating) (EC 1.1.1.42), encoded by QQR07175_1.
- L-Malate <-> H2O + Fumarate in the cytosol. (S)-malate hydro-lyase (fumarate-forming) (EC 4.2.1.2), encoded by QQR04699_1 or QQR07463_1 or QQR07523_1.
- Fumarate + Menaquinol 8 -> Succinate + Menaquinone 8 in the cytosol. fumarate reductase (EC 1.3.5.1), encoded by QQR05997_1.
- ATP + CoA + Succinate <-> Phosphate + ADP + Succinyl-CoA in the cytosol. Succinate:CoA ligase (ADP-forming) (EC 6.2.1.5), no gene assigned.
- Succinate + Ubiquinone-8 -> Fumarate + Ubiquinol-8 in the cytosol. fumarate reductase complex (i.e. FRD, involved in anaerobic respiration, repressed in aerobic respiration) (EC 1.3.5.1), no gene assigned.
- Fumarate + 2-Demethylmenaquinol 8 -> Succinate + 2-Demethylmenaquinone 8 in the cytosol. fumarate reductase (EC 1.3.5.1), encoded by QQR05997_1.
- Succinate + Ubiquinone-6 -> Fumarate + Ubiquinol-6 in the cytosol. Succinic dehydrogenase (EC 1.3.5.1), no gene assigned.
- Fumarate [cytosol] + mql7 [extracellular space] <-> Succinate [cytosol] + Menaquinone 7 [extracellular space]. succinate dehydrogenase (menaquinol 7:0 proton) (EC 1.3.5.1), encoded by QQR05997_1.
- Fumarate [cytosol] + methymenaquinol 7 [extracellular space] -> Succinate [cytosol] + methylmenaquinone 7 [extracellular space]. succinate dehydrogenase (methylmenaquinol 7: 0proton) (EC 1.3.5.1), encoded by QQR05997_1.
- L-Malate + Menaquinone 8 -> Oxaloacetate + Menaquinol 8 in the cytosol. Malate dehydrogenase (menaquinone 8 as acceptor) (EC 1.1.5.4, 1.1.3.3), no gene assigned.
- H+ + ATP + CoA + Itaconate <-> Phosphate + ADP + Itaconyl-CoA in the cytosol. Itaconate:CoA ligase (ADP-forming) (EC 6.2.1.5), no gene assigned.
- L-Malate + Ubiquinone-8 -> Oxaloacetate + Ubiquinol-8 in the cytosol. FAD-dependent malate dehydrogenase (EC 1.1.5.4, 1.1.3.3), no gene assigned.
- L-Malate + Menaquinone6 -> Oxaloacetate + Menaquinol6 in the cytosol. MDH4 (EC 1.1.5.4, 1.1.3.3), no gene assigned.

Genes: QQR07175_1, QQR06622_1, QQR04699_1, QQR07463_1, QQR07523_1, QQR05661_1, QQR05997_1